One subsystem of KBase model GCF_000828475.1, a genome-scale metabolic model of Methyloceanibacter caenitepidi: 11 reactions and 9 genes.
The model file names no subsystems; reactions are grouped by the subsystem or pathway that their identifiers have in BiGG, VMH, KEGG or MetaCyc, so a group may be only a fragment of its pathway.

1. CoA:apo-[acyl-carrier-protein] pantetheinephosphotransferase, EC 2.7.8.-, 2.7.8.7
   CoA + apo-ACP ⇌ Adenosine 3-5-bisphosphate + ACP  (cytosol)
   Genes: GL4_RS09445

2. ATP:pantothenate 4'-phosphotransferase, EC 2.7.1.33
   ATP + PAN ⇌ ADP + H+ + 4-phosphopantothenate  (cytosol)
   Genes: GL4_RS01460

3. (R)-4'-Phosphopantothenate:L-cysteine ligase, EC 6.3.2.5
   CTP + L-Cysteine + 4-phosphopantothenate → PPi + CMP + 2 H+ + (R)-4'-Phosphopantothenoyl-L-cysteine  (cytosol)
   Genes: GL4_RS03345

4. N-[(R)-4'-Phosphopantothenoyl]-L-cysteine carboxy-lyase, EC 4.1.1.36
   H+ + (R)-4'-Phosphopantothenoyl-L-cysteine → CO2 + Phosphopantetheine  (cytosol)
   Genes: GL4_RS03345

5. ATP:pantetheine-4'-phosphate adenylyltransferase, EC 2.7.7.3
   ATP + Phosphopantetheine ⇌ PPi + Dephospho-CoA  (cytosol)
   Genes: GL4_RS09095

6. ATP:dephospho-CoA 3'-phosphotransferase, EC 2.7.1.24
   ATP + Dephospho-CoA → ADP + CoA + H+  (cytosol)
   Genes: GL4_RS01560

7. (R)-4'-Phosphopantothenate:L-cysteine ligase, EC 6.3.2.5, 6.3.2.51
   ATP + L-Cysteine + 4-phosphopantothenate → PPi + AMP + 2 H+ + (R)-4'-Phosphopantothenoyl-L-cysteine  (cytosol)
   Genes: GL4_RS03345

8. (R)-Pantoate:NADP+ 2-oxidoreductase, EC 1.1.1.169
   NADP + Pantoate ⇌ NADPH + H+ + 2-Dehydropantoate  (cytosol)
   Genes: GL4_RS07785 or GL4_RS13100

9. 5,10-Methylenetetrahydrofolate:3-methyl-2-oxobutanoate hydroxymethyltransferase, EC 2.1.2.11
   H2O + 3-Methyl-2-oxobutanoate + 5-10-Methylenetetrahydrofolate ⇌ Tetrahydrofolate + 2-Dehydropantoate  (cytosol)
   Genes: GL4_RS11760

10. 2,3-Dihydroxy-3-methylbutanoate:NADP+ oxidoreductase (isomerizing), EC 1.1.1.86
   NADPH + H+ + ALCTT ⇌ NADP + 2,3-Dihydroxy-isovalerate  (cytosol)
   Genes: GL4_RS07785

11. 2,3-Dihydroxy-3-methylbutanoate hydro-lyase, EC 4.2.1.9
   2,3-Dihydroxy-isovalerate → H2O + 3-Methyl-2-oxobutanoate  (cytosol)
   Genes: GL4_RS08785

Genes: GL4_RS03345, GL4_RS08785, GL4_RS01560, GL4_RS09095, GL4_RS09445, GL4_RS01460, GL4_RS07785, GL4_RS13100, GL4_RS11760

Subsystem: Pantothenate and CoA biosynthesis